Glyoxylate and dicarboxylate metabolism in Chlamydia trachomatis F/SW5
Subsystem of Path2Models BMID000000142664, a genome-scale metabolic model of Chlamydia trachomatis F/SW5. It holds 8 reactions and 5 genes.
The model assigns no subsystems; reactions are grouped by the KEGG pathway of their KEGG reaction, so a group may be only a fragment of its pathway. Arrows are two-way because the pipeline did not curate directions.

- H2O + cis-aconitate(3-) ⇌ citrate in the intracellular. citrate hydro-lyase (cis-aconitate-forming) (EC 4.2.1.3, 4.2.1.4), no gene assigned. KEGG R01325.
- H2O + acetyl-CoA(4-) + oxaloacetate ⇌ H(+) + CoA + citrate in the intracellular. acetyl-CoA:oxaloacetate C-acetyltransferase (thioester-hydrolysing) (EC 2.3.3.1, 2.3.3.3, 4.1.3.7), no gene assigned. KEGG R00351.
- H2O + 10-formyltetrahydrofolate(2-) ⇌ H(+) + formate + (6S)-5,6,7,8-tetrahydrofolate in the intracellular. 10-Formyltetrahydrofolate amidohydrolase (EC 3.5.1.10), no gene assigned. KEGG R00944.
- (6R)-5,10-methylenetetrahydrofolate + H2O + glycine ⇌ L-serine + (6S)-5,6,7,8-tetrahydrofolate in the intracellular. 5,10-Methylenetetrahydrofolate:glycine hydroxymethyltransferase (EC 2.1.2.1), encoded by FSW5_4401 or MetaCyc_GJU4_458_MONOMER. KEGG R00945.
- L-serine + glyoxylate ⇌ glycine + 3-hydroxypyruvate in the intracellular. L-Serine:glyoxylate aminotransferase (EC 2.6.1.45), encoded by FSW5_4401. KEGG R00588.
- glycine + (6S)-5,6,7,8-tetrahydrofolate + NAD(+) ⇌ NADH(2-) + CO(2) + NH4(+) + (6R)-5,10-methylenetetrahydrofolate in the intracellular. glycine synthase (EC 1.4.4.2, 1.8.1.4, 2.1.2.10), encoded by FSW5_2841 or MetaCyc_GJU4_588_MONOMER. KEGG R01221.
- H(+) + NADH(2-) + oxaloacetate ⇌ NAD(+) + (S)-malate in the intracellular. (S)-malate:NAD+ oxidoreductase (EC 1.1.1.299, 1.1.1.37, 1.1.1.38), encoded by FSW5_3811. KEGG R00342.
- 2 H2O + dioxygen ⇌ 2 hydrogen peroxide in the intracellular. hydrogen-peroxide:hydrogen-peroxide oxidoreductase (EC 1.11.1.21, 1.11.1.6), no gene assigned. KEGG R00009.

Genes: FSW5_3811, FSW5_4401, MetaCyc_GJU4_458_MONOMER, FSW5_2841, MetaCyc_GJU4_588_MONOMER